One subsystem of AGORA2 Streptococcus pneumoniae GA40183, a genome-scale metabolic model of Streptococcus pneumoniae GA40183, version 2.01: 53 reactions and 24 genes.

1. Adenylate Kinase, EC 2.7.4.3
   AMP + ATP <=> 2 ADP  (cytosol)
   Genes: 760804.3.217_17.peg

2. adenylate kinase (Inorganic triphosphate), EC 2.7.4.3
   AMP + triphosphate(5-) <=> ADP + Diphosphate  (cytosol)
   Genes: CN55_RS04235

3. Adentylate Kinase (GTP), EC 2.7.4.10, 2.7.4.4
   AMP + GTP <=> ADP + GDP  (cytosol)
   Genes: 760804.3.217_17.peg

4. Adenylate Cyclase, EC 4.6.1.1
   ATP => 3,5-cyclic AMP(1-) + Diphosphate  (cytosol)
   Genes: CN55_RS10700 or CN55_RS10700

5. ADPribose Diphosphatase, EC 3.6.1.13
   ADPribose + H2O => AMP + 2 H+ + alpha-D-Ribose 5-phosphate  (cytosol)
   Genes: CN55_RS07470

6. 3, 5-Bisphosphate Nucleotidase, EC 3.1.3.7, 3.1.3.97
   H2O + adenosine 3,5-bismonophosphate(4-) => AMP + phosphate  (cytosol)

7. ATPcytidine 5-Phosphotransferase, EC 2.7.1.213, 2.7.1.48
   ATP + Cytidine => ADP + CMP + H+  (cytosol)
   Genes: CN55_RS11130

8. cytidine kinase (GTP), EC 2.7.1.213, 2.7.1.48
   Cytidine + GTP => CMP + GDP + H+  (cytosol)
   Genes: CN55_RS11130

9. Cytidylate Kinase (CMP), EC 2.7.4.14, 2.7.4.25
   ATP + CMP <=> ADP + CDP  (cytosol)
   Genes: CN55_RS09125

10. adenylate kinase (CTP)
   AMP + CTP <=> ADP + CDP  (cytosol)
   Genes: 760804.3.217_17.peg

11. Nucleoside-Diphosphate Kinase (ATP:CDP), EC 2.7.4.6
   ATP + CDP <=> ADP + CTP  (cytosol)
   Genes: CN55_RS12415

12. ribonucleoside-triphosphate reductase (CTP), EC 1.17.4.2
   CTP + Reduced thioredoxin => dCTP + H2O + Oxidized thioredoxin  (cytosol)
   Genes: CN55_RS04100

13. adenylate kinase (dCTP)
   AMP + dCTP <=> ADP + dCDP  (cytosol)
   Genes: 760804.3.217_17.peg

14. Cytidylate Kinase (dCMP), EC 2.7.4.13, 2.7.4.14, 2.7.4.25
   ATP + dCMP <=> ADP + dCDP  (cytosol)
   Genes: CN55_RS09125

15. Nucleoside-Diphosphate Kinase (ATP:dCDP), EC 2.7.4.6
   ATP + dCDP <=> ADP + dCTP  (cytosol)
   Genes: CN55_RS12415

16. Ribonucleoside-Diphosphate Reductase (CDP), EC 1.17.4.1
   CDP + Reduced thioredoxin => dCDP + H2O + Oxidized thioredoxin  (cytosol)
   Genes: CN55_RS03955 and CN55_RS11020 and CN55_RS11015

17. Deoxyguanylate Kinase (dGMP:ATP), EC 2.7.4.12, 2.7.4.13, 2.7.4.8
   ATP + dGMP <=> ADP + dGDP  (cytosol)
   Genes: CN55_RS09755

18. adenylate kinase (dGTP)
   AMP + dGTP <=> ADP + dGDP  (cytosol)
   Genes: 760804.3.217_17.peg

19. Nucleoside-Diphosphate Kinase (ATP:dGDP), EC 2.7.4.6
   ATP + dGDP <=> ADP + dGTP  (cytosol)
   Genes: CN55_RS12415

20. Deoxyuridine Kinase (ATP:Deoxyuridine), EC 2.7.1.145, 2.7.1.21
   ATP + Deoxyuridine => ADP + dUMP + H+  (cytosol)
   Genes: CN55_RS07330

21. Thymidylate Synthase, EC 2.1.1.45
   dUMP + 5,10-Methylenetetrahydrofolate => 7,8-Dihydrofolate + dTMP  (cytosol)
   Genes: 760804.3.667_20.peg

22. DTMP Kinase, EC 2.7.4.12, 2.7.4.13, 2.7.4.9
   ATP + dTMP => ADP + dTDP  (cytosol)
   Genes: CN55_RS07745

23. adenylate kinase (dTTP)
   AMP + dTTP <=> ADP + dTDP  (cytosol)
   Genes: 760804.3.217_17.peg

24. Nucleoside-Diphosphate Kinase (ATP:dTDP), EC 2.7.4.6
   ATP + dTDP <=> ADP + dTTP  (cytosol)
   Genes: CN55_RS12415

25. Deoxyuridine Phosphorylase, EC 2.4.2.1, 2.4.2.2, 2.4.2.3, 2.4.2.4
   Deoxyuridine + phosphate <=> 2-Deoxy-D-ribose 1-phosphate + uracil  (cytosol)
   Genes: (CN55_RS08265 or CN55_RS08245) or CN55_RS08215

26. Nucleoside-Diphosphate Kinase (ATP:GDP), EC 2.7.4.6
   ATP + GDP <=> ADP + GTP  (cytosol)
   Genes: CN55_RS12415

27. Nucleoside-Diphosphate Kinase (ATP:UDP), EC 2.7.4.6
   ATP + UDP <=> ADP + UTP  (cytosol)
   Genes: 760804.3.1904_16.peg

28. CTP Synthase (NH3), EC 6.3.4.2
   ATP + Ammonium + UTP => ADP + CTP + 2 H+ + phosphate  (cytosol)
   Genes: CN55_RS05610

29. UTPcytidine 5-phosphotransferase, EC 2.7.1.48
   Cytidine + UTP => CMP + H+ + UDP  (cytosol)
   Genes: CN55_RS11130

30. ribonucleoside-triphosphate reductase (UTP), EC 1.17.4.2
   Reduced thioredoxin + UTP => dUTP + H2O + Oxidized thioredoxin  (cytosol)
   Genes: CN55_RS04100

31. adenylate kinase (dUTP)
   AMP + dUTP <=> ADP + dUDP  (cytosol)
   Genes: 760804.3.217_17.peg

32. Nucleoside-Diphosphate Kinase (ATP:dUDP), EC 2.7.4.6
   ATP + dUDP <=> ADP + dUTP  (cytosol)
   Genes: CN55_RS12415

33. Uridine triphosphate:AMP phosphotransferase, EC 2.7.4.10
   AMP + UTP <=> ADP + UDP  (cytosol)
   Genes: 760804.3.217_17.peg

34. Purine-Nucleoside Phosphorylase (Adenosine), EC 2.4.2.1
   Adenosine + phosphate <=> Adenine + alpha-D-Ribose 1-phosphate  (cytosol)
   Genes: CN55_RS08265 or CN55_RS08245

35. Purine-Nucleoside Phosphorylase (Xanthosine), EC 2.4.2.-, 2.4.2.1
   phosphate + xanthosine <=> alpha-D-Ribose 1-phosphate + Xanthine  (cytosol)
   Genes: CN55_RS08265 or CN55_RS08245

36. Ribonucleoside-Diphosphate Reductase (ADP), EC 1.17.4.1
   ADP + Reduced thioredoxin => dADP + H2O + Oxidized thioredoxin  (cytosol)
   Genes: CN55_RS11020 and CN55_RS11015 and CN55_RS03955

37. adenylate kinase (dATP)
   AMP + dATP <=> ADP + dADP  (cytosol)
   Genes: 760804.3.217_17.peg

38. guanylate kinase (GMPdATP), EC 2.7.4.8
   dATP + GMP <=> dADP + GDP  (cytosol)
   Genes: CN55_RS09755

39. Nucleoside-Diphosphate Kinase (ATP:dADP), EC 2.7.4.6
   ATP + dADP <=> ADP + dATP  (cytosol)
   Genes: CN55_RS12415

40. ATP:AMP Phosphotransferase Ec:2.7.4.11
   ATP + dAMP(2-) <=> ADP + dADP  (cytosol)
   Genes: CN55_RS04235

41. Ribonucleoside-Diphosphate Reductase (GDP), EC 1.17.4.1
   GDP + Reduced thioredoxin => dGDP + H2O + Oxidized thioredoxin  (cytosol)
   Genes: CN55_RS03955 and CN55_RS11015 and CN55_RS11020

42. Ribonucleoside-Diphosphate Reductase (UDP), EC 1.17.4.1
   Reduced thioredoxin + UDP => dUDP + H2O + Oxidized thioredoxin  (cytosol)
   Genes: CN55_RS03955 and CN55_RS11020 and CN55_RS11015

43. ribonucleoside-triphosphate reductase (ATP), EC 1.17.4.2
   ATP + Reduced thioredoxin => dATP + H2O + Oxidized thioredoxin  (cytosol)
   Genes: CN55_RS04100

44. ribonucleoside-triphosphate reductase (GTP), EC 1.17.4.2
   GTP + Reduced thioredoxin => dGTP + H2O + Oxidized thioredoxin  (cytosol)
   Genes: CN55_RS04100

45. Thymidine Kinase (ATP:Thymidine), EC 2.7.1.145, 2.7.1.21
   ATP + Thymidine => ADP + dTMP + H+  (cytosol)
   Genes: CN55_RS07330

46. uridylate kinase (UMP), EC 2.7.4.22
   ATP + UMP => ADP + UDP  (cytosol)

47. Adenylosuccinate Synthase, EC 6.3.4.4
   L-aspartate + GTP + IMP => N6-(1,2-Dicarboxyethyl)-AMP + GDP + 2 H+ + phosphate  (cytosol)
   Genes: 760804.3.324.peg

48. ITPcytidine 5-phosphotransferase, EC 2.7.4.14
   Cytidine + ITP(3-) => CMP + H+ + IDP(3-)  (cytosol)
   Genes: CN55_RS09125

49. Nucleoside-Diphosphate Kinase (ATP:IDP), EC 2.7.4.6
   ATP + IDP(3-) <=> ADP + ITP(3-)  (cytosol)
   Genes: CN55_RS12415

50. Guanylate Kinase (GMP:ATP), EC 2.7.4.8
   ATP + GMP <=> ADP + GDP  (cytosol)
   Genes: CN55_RS09755

51. GMP Reductase, EC 1.7.1.7
   GMP + 2 H+ + NADPH => IMP + NADP+ + Ammonium  (cytosol)
   Genes: 760804.3.1673.peg

52. IMP Dehydrogenase, EC 1.1.1.205
   H2O + IMP + NAD+ => H+ + NADH + Xanthosine 5-phosphate  (cytosol)
   Genes: 760804.3.1845_21.peg

53. GMP Synthase, EC 6.3.5.2
   ATP + L-glutamine + H2O + Xanthosine 5-phosphate => AMP + L-glutamate + GMP + 2 H+ + Diphosphate  (cytosol)
   Genes: 760804.3.2176_17.peg

Genes: 760804.3.217_17.peg, CN55_RS04235, CN55_RS10700, CN55_RS07470, 760804.3.324.peg, CN55_RS05610, CN55_RS11130, CN55_RS09125, CN55_RS09755, CN55_RS07745, CN55_RS07330, CN55_RS08265, CN55_RS08245, CN55_RS08215, 760804.3.1673.peg, 760804.3.2176_17.peg, 760804.3.1845_21.peg, CN55_RS12415, 760804.3.1904_16.peg, CN55_RS11020, CN55_RS11015, CN55_RS03955, CN55_RS04100, 760804.3.667_20.peg

Subsystem: Nucleotide interconversion